# Cardiolipin Biosynthesis CL(13:0/i-18:0/i-24:0/25:0) (SMP0198546)

Organism: Homo sapiens
Category: Metabolic

## Summary
Cardiolipin (CL) is an important component of the inner mitochondrial membrane where it constitutes about 20% of the total lipid composition. It is essential for the optimal function of numerous enzymes that are involved in mitochondrial energy metabolism (Wikipedia). Cardiolipin biosynthesis occurs mainly in the mitochondria, but there also exists an alternative synthesis route for CDP-diacylglycerol that takes place in the endoplasmic reticulum. This second route may supplement this pathway. All membrane-localized enzymes are coloured dark green in the image. First, dihydroxyacetone phosphate (or glycerone phosphate) from glycolysis is used by the cytosolic enzyme glycerol-3-phosphate dehydrogenase [NAD(+)] to synthesize sn-glycerol 3-phosphate. Second, the mitochondrial outer membrane enzyme glycerol-3-phosphate acyltransferase esterifies an acyl-group to the sn-1 position of sn-glycerol 3-phosphate to form 1-acyl-sn-glycerol 3-phosphate (lysophosphatidic acid or LPA). Third, the enzyme 1-acyl-sn-glycerol-3-phosphate acyltransferase converts LPA into phosphatidic acid (PA or 1,2-diacyl-sn-glycerol 3-phosphate) by esterifying an acyl-group to the sn-2 position of the glycerol backbone. PA is then transferred to the inner mitochondrial membrane to continue cardiolipin synthesis. Fourth, magnesium-dependent phosphatidate cytidylyltransferase catalyzes the conversion of PA into CDP-diacylglycerol. Fifth, CDP-diacylglycerol--glycerol-3-phosphate 3-phosphatidyltransferase synthesizes phosphatidylglycerophosphate (PGP). Sixth, phosphatidylglycerophosphatase and protein-tyrosine phosphatase dephosphorylates PGP to form phosphatidylglycerol (PG). Last, cardiolipin synthase catalyzes the synthesis of cardiolipin by transferring a phosphatidyl group from a second CDP-diacylglycerol to PG. It requires a divalent metal cation cofactor.

## References
PMID 16678169, PMID 21173190, PMID 22409430, PMID 16460752, PMID 24549054, PMID 7772607, PMID 14702039, PMID 17974005